Cardiolipin Biosynthesis CL(a-13:0/a-25:0/a-17:0/i-15:0)[rac] (PW580816)

Organism: Bos taurus
Category: Metabolic
Propagated by homology from PW377279

Description
Cardiolipin (CL) is an important component of the inner mitochondrial membrane where it constitutes about 20% of the total lipid composition. It is essential for the optimal function of numerous enzymes that are involved in mitochondrial energy metabolism (Wikipedia). Cardiolipin biosynthesis occurs mainly in the mitochondria, but there also exists an alternative synthesis route for CDP-diacylglycerol that takes place in the endoplasmic reticulum. This second route may supplement this pathway. All membrane-localized enzymes are coloured dark green in the image. First, dihydroxyacetone phosphate (or glycerone phosphate) from glycolysis is used by the cytosolic enzyme glycerol-3-phosphate dehydrogenase [NAD(+)] to synthesize sn-glycerol 3-phosphate. Second, the mitochondrial outer membrane enzyme glycerol-3-phosphate acyltransferase esterifies an acyl-group to the sn-1 position of sn-glycerol 3-phosphate to form 1-acyl-sn-glycerol 3-phosphate (lysophosphatidic acid or LPA). Third, the enzyme 1-acyl-sn-glycerol-3-phosphate acyltransferase converts LPA into phosphatidic acid (PA or 1,2-diacyl-sn-glycerol 3-phosphate) by esterifying an acyl-group to the sn-2 position of the glycerol backbone. PA is then transferred to the inner mitochondrial membrane to continue cardiolipin synthesis. Fourth, magnesium-dependent phosphatidate cytidylyltransferase catalyzes the conversion of PA into CDP-diacylglycerol. Fifth, CDP-diacylglycerol--glycerol-3-phosphate 3-phosphatidyltransferase synthesizes phosphatidylglycerophosphate (PGP). Sixth, phosphatidylglycerophosphatase and protein-tyrosine phosphatase dephosphorylates PGP to form phosphatidylglycerol (PG). Last, cardiolipin synthase catalyzes the synthesis of cardiolipin by transferring a phosphatidyl group from a second CDP-diacylglycerol to PG. It requires a divalent metal cation cofactor.

Reactions among these elements
1. Dihydroxyacetone phosphate + NADH => Glycerol 3-phosphate + NAD; catalyst: Glycerol-3-phosphate dehydrogenase [NAD(+)], cytoplasmic (GPD1)
2. Anteisotridecanoyl-CoA + Glycerol 3-phosphate => Coenzyme A + LysoPA(a-13:0/0:0); catalyst: Glycerol-3-phosphate acyltransferase
3. LysoPA(a-13:0/0:0) + Anteisopentacosanoyl-CoA => PA(a-13:0/a-25:0) + Coenzyme A; catalyst: 1-Acyl-sn-glycerol-3-phosphate acyltransferase epsilon
4. Cytidine triphosphate + PA(a-13:0/a-25:0) => Pyrophosphate + CDP-DG(a-13:0/a-25:0); catalyst: Phosphatidate cytidylyltransferase 2
5. CDP-DG(a-13:0/a-25:0) + Glycerol 3-phosphate => PGP(a-13:0/a-25:0) + Cytidine monophosphate; catalyst: CDP-diacylglycerol--glycerol-3-phosphate 3-phosphatidyltransferase, mitochondrial

Proteins
Glycerol-3-phosphate dehydrogenase [NAD(+)], cytoplasmic (GPD1, Q5EA88); Glycerol-3-phosphate dehydrogenase [NAD(+)], cytoplasmic (GPD1, Q2HJE6); Phosphatidate cytidylyltransferase 2 (CDS2, A0JNC1); CDP-diacylglycerol--glycerol-3-phosphate 3-phosphatidyltransferase, mitochondrial (PGS1, Q2KJ28); Glycerol-3-phosphate acyltransferase; 1-Acyl-sn-glycerol-3-phosphate acyltransferase epsilon; Phosphatidylglycerophosphatase and protein-tyrosine phosphatase 1; Cardiolipin synthase

Genes in the diagram
GPAM, AGPAT4, PTPMT1, CRLS1

Metabolites
Anteisopentacosanoyl-CoA; Anteisotridecanoyl-CoA; CDP-DG(a-13:0/a-25:0); CDP-DG(a-17:0/i-15:0); Coenzyme A; Cytidine monophosphate; Cytidine triphosphate; Dihydroxyacetone phosphate; Glycerol 3-phosphate; Hydrogen Ion; LysoPA(a-13:0/0:0); NAD; NADH; PA(a-13:0/a-25:0); PG(16:0/16:0); PGP(a-13:0/a-25:0); Phosphate; Pyrophosphate; Water